2702.503 (emmamglass/bacterialvaginosis_interactions): Pantothenate and CoA biosynthesis
Organism: Gardnerella vaginalis
9 reactions and 5 genes.
The model file names no subsystems; reactions are grouped by the subsystem or pathway that their identifiers have in BiGG, VMH, KEGG or MetaCyc, so a group may be only a fragment of its pathway.
Identifiers like gvg:HMPREF0421_20896 are KEGG genes, often of other species, which seem to stand in for this genome's matching genes.

reaction | equation | compartment | EC | gene rule | PMID
rxn33164_c: Acetolactate Synthase | 2 Pyruvate + H+ -> CO2 + ALCTT | cytosol | 2.2.1.6 | gvg:HMPREF0421_20896 | -
rxn02128_c: ATP:pantothenate 4'-phosphotransferase | Pantetheine + ATP <-> Phosphopantetheine + ADP + H+ | cytosol | 2.7.1.33, 2.7.1.34 | gva:HMPREF0424_1063 | -
rxn32643_c: Pantetheine-Phosphate Adenylyltransferase | Phosphopantetheine + ATP -> Dephospho-CoA + PPi | cytosol | 2.7.7.3 | gva:HMPREF0424_0332 | -
rxn33067_c: Dephospho-Coa Kinase | ATP + Dephospho-CoA -> ADP + CoA + H+ | cytosol | 2.7.1.24 | gvg:HMPREF0421_20978 | -
rxn03047_c: ATP:pantothenate 4'-phosphotransferase | N-Pantothenoylcysteine + ATP <-> (R)-4'-Phosphopantothenoyl-L-cysteine + ADP + H+ | cytosol | 2.7.1.33 | gva:HMPREF0424_1063 | -
rxn02130_c: (R)-pantetheine amidohydrolase | H2O + Pantetheine <-> Cysteamine + PAN | cytosol | 3.5.1.92 | - | -
rxn12510_c: ATP:pantothenate 4'-phosphotransferase | PAN + ATP <-> 4-phosphopantothenate + ADP + H+ | cytosol | 2.7.1.33 | gva:HMPREF0424_1063 | -
rxn01792_c: Pantothenate amidohydrolase | H2O + PAN <-> beta-Alanine + Pantoate | cytosol | 3.5.1.22 | - | -
rxn37906_c: (R)-Pantoate:NADP+ 2-oxidoreductase | Pantoate + NADP <-> 2-Dehydropantoate + NADPH + H+ | cytosol | 1.1.1.169 | gva:HMPREF0424_1333 | -

Genes: gvg:HMPREF0421_20896, gva:HMPREF0424_0332, gva:HMPREF0424_1063, gva:HMPREF0424_1333, gvg:HMPREF0421_20978